Pantothenate and CoA biosynthesis in an organism that the file does not name
Subsystem of ecModel (Yeast-Species-GEMs, ec_yHMPu5000034710_Kluyveromyces_dobzhanskii_GEM), a genome-scale metabolic model of an organism that the file does not name. It holds 33 reactions and 20 genes.

1. 2-dehydropantoate 2-reductase (r_0019), EC 1.1.1.169
   2-dehydropantoate + H+ + NADPH → (R)-pantoate + NADP(+)  (cytoplasm)
   Genes: A0A0A8L2K1_9SACH

2. pantothenate synthase (r_0843), EC 6.3.2.1
   (R)-pantoate + ATP + beta-alanine → (R)-pantothenate + AMP + diphosphate + H+  (cytoplasm)
   Genes: A0A0A8KZ69_9SACH or A0A0A8L0G3_9SACH or A0A0A8L955_9SACH or A0A0A8L2X9_9SACH or A0A0A8L1M6_9SACH

3. pantothenate kinase (r_0842), EC 2.7.1.33
   (R)-pantothenate + ATP → (R)-4'-phosphopantothenic acid + ADP + H+  (cytoplasm)
   Genes: A0A0A8L1G6_9SACH

4. phosphopantothenate-cysteine ligase (r_0905), EC 6.3.2.5
   (R)-4'-phosphopantothenic acid + CTP + L-cysteine → CMP + diphosphate + H+ + N-[(R)-4-phosphonopantothenoyl]-L-cysteine  (cytoplasm)
   Genes: A0A0A8L8Y8_9SACH

5. phosphopantothenoylcysteine decarboxylase (r_0906), EC 4.1.1.36
   H+ + N-[(R)-4-phosphonopantothenoyl]-L-cysteine → carbon dioxide + pantetheine 4'-phosphate  (cytoplasm)
   Genes: (A0A0A8L9H6_9SACH and A0A0A8L7S9_9SACH) or A0A0A8L9H6_9SACH

6. pantetheine-phosphate adenylyltransferase (r_0841), EC 2.7.7.3
   ATP + H+ + pantetheine 4'-phosphate → 3'-dephospho-CoA + diphosphate  (cytoplasm)
   Genes: A0A0A8L956_9SACH

7. dephospho-CoA kinase (r_0334), EC 2.7.1.24
   3'-dephospho-CoA + ATP → ADP + coenzyme A + H+  (mitochondrion)
   Genes: A0A0A8L785_9SACH

8. L-aminoadipate-semialdehyde dehydrogenase (NADPH) (r_0678), EC 1.2.1.31, 1.2.1.95, 2.7.8.7
   ATP + H+ + L-2-aminoadipate + NADPH → AMP + diphosphate + L-allysine + NADP(+)  (cytoplasm)
   Genes: A0A0A8L2M4_9SACH and A0A0A8L691_9SACH

9. 2-aceto-2-hydroxybutanoate synthase (arm) (arm_r_0016)
   2-oxobutanoate + H+ + pyruvate → pmet_r_0016  (mitochondrion)
   Genes: (A0A0A8LCQ0_9SACH and A0A0A8LA23_9SACH) or A0A0A8LA23_9SACH

10. 2-aceto-2-hydroxybutanoate synthase (No1) (r_0016No1)
   pmet_r_0016 [mitochondrion] + 1.7253e-05 prot_A0A0A8LA23 [cytoplasm] + 1.7253e-05 prot_A0A0A8LCQ0 [cytoplasm] → (S)-2-acetyl-2-hydroxybutanoate [mitochondrion] + carbon dioxide [mitochondrion]
   Genes: A0A0A8LCQ0_9SACH and A0A0A8LA23_9SACH

11. ketol-acid reductoisomerase (2-aceto-2-hydroxybutanoate) (No1) (r_0669No1)
   (S)-2-acetyl-2-hydroxybutanoate [mitochondrion] + H+ [mitochondrion] + NADPH [mitochondrion] + 0.00039683 prot_A0A0A8L6H1 [cytoplasm] → (2R,3R)-2,3-dihydroxy-3-methylpentanoate [mitochondrion] + NADP(+) [mitochondrion]
   Genes: A0A0A8L6H1_9SACH

12. dihydroxy-acid dehydratase (2,3-dihydroxy-3-methylpentanoate) (r_0353), EC 4.2.1.9
   (2R,3R)-2,3-dihydroxy-3-methylpentanoate → (S)-3-methyl-2-oxopentanoate + H2O  (mitochondrion)
   Genes: A0A0A8LBT7_9SACH

13. isoleucine transaminase (reversible) (No1) (r_0664_REVNo1)
   (S)-3-methyl-2-oxopentanoate [mitochondrion] + L-glutamate [mitochondrion] + 2.584e-07 prot_A0A0A8L135 [cytoplasm] → 2-oxoglutarate [mitochondrion] + L-isoleucine [mitochondrion]
   Genes: A0A0A8L135_9SACH

14. isoleucine transaminase (No1) (r_0664No1)
   2-oxoglutarate [mitochondrion] + L-isoleucine [mitochondrion] + 2.584e-07 prot_A0A0A8L135 [cytoplasm] → (S)-3-methyl-2-oxopentanoate [mitochondrion] + L-glutamate [mitochondrion]
   Genes: A0A0A8L135_9SACH

15. leucine transaminase (reversible) (No1) (r_0700_REVNo1)
   4-methyl-2-oxopentanoate [mitochondrion] + L-glutamate [mitochondrion] + 2.584e-07 prot_A0A0A8L135 [cytoplasm] → 2-oxoglutarate [mitochondrion] + L-leucine [mitochondrion]
   Genes: A0A0A8L135_9SACH

16. leucine transaminase (No1) (r_0700No1)
   2-oxoglutarate [mitochondrion] + L-leucine [mitochondrion] + 3.0933e-07 prot_A0A0A8L135 [cytoplasm] → 4-methyl-2-oxopentanoate [mitochondrion] + L-glutamate [mitochondrion]
   Genes: A0A0A8L135_9SACH

17. valine transaminase, mitochondiral (reversible) (No1) (r_1088_REVNo1)
   3-methyl-2-oxobutanoate [mitochondrion] + L-glutamate [mitochondrion] + 2.584e-07 prot_A0A0A8L135 [cytoplasm] → 2-oxoglutarate [mitochondrion] + L-valine [mitochondrion]
   Genes: A0A0A8L135_9SACH

18. valine transaminase, mitochondiral (No1) (r_1088No1)
   2-oxoglutarate [mitochondrion] + L-valine [mitochondrion] + 2.2474e-07 prot_A0A0A8L135 [cytoplasm] → 3-methyl-2-oxobutanoate [mitochondrion] + L-glutamate [mitochondrion]
   Genes: A0A0A8L135_9SACH

19. 3-methyl-2-oxobutanoate hydroxymethyltransferase (No1) (r_0063No1)
   3-methyl-2-oxobutanoate [mitochondrion] + 5,10-methylenetetrahydrofolate [mitochondrion] + H2O [mitochondrion] + 0.004902 prot_A0A0A8L8F7 [cytoplasm] → 2-dehydropantoate [mitochondrion] + THF [mitochondrion]
   Genes: A0A0A8L8F7_9SACH

20. 2-aceto-2-hydroxybutanoate synthase (No2) (r_0016No2)
   pmet_r_0016 [mitochondrion] + 1.7253e-05 prot_A0A0A8LA23 [cytoplasm] → (S)-2-acetyl-2-hydroxybutanoate [mitochondrion] + carbon dioxide [mitochondrion]
   Genes: A0A0A8LA23_9SACH

21. 2-oxo-4-methyl-3-carboxypentanoate decarboxylation (No1) (r_0029No1)
   (2S)-2-isopropyl-3-oxosuccinate + H+ + 2.2474e-07 prot_A0A0A8L135 → 4-methyl-2-oxopentanoate + carbon dioxide  (cytoplasm)
   Genes: A0A0A8L135_9SACH

22. leucine transaminase (reversible) (No1) (r_0699_REVNo1)
   4-methyl-2-oxopentanoate + L-glutamate + 2.584e-07 prot_A0A0A8L135 → 2-oxoglutarate + L-leucine  (cytoplasm)
   Genes: A0A0A8L135_9SACH

23. isoleucine transaminase (No1) (r_0663No1)
   2-oxoglutarate + L-isoleucine + 2.584e-07 prot_A0A0A8L135 → (S)-3-methyl-2-oxopentanoate + L-glutamate  (cytoplasm)
   Genes: A0A0A8L135_9SACH

24. isoleucine transaminase (reversible) (No1) (r_0663_REVNo1)
   (S)-3-methyl-2-oxopentanoate + L-glutamate + 2.584e-07 prot_A0A0A8L135 → 2-oxoglutarate + L-isoleucine  (cytoplasm)
   Genes: A0A0A8L135_9SACH

25. leucine transaminase (No1) (r_0699No1)
   2-oxoglutarate + L-leucine + 3.0933e-07 prot_A0A0A8L135 → 4-methyl-2-oxopentanoate + L-glutamate  (cytoplasm)
   Genes: A0A0A8L135_9SACH

26. valine transaminase (reversible) (No1) (r_1087_REVNo1)
   3-methyl-2-oxobutanoate + L-glutamate + 2.584e-07 prot_A0A0A8L135 → 2-oxoglutarate + L-valine  (cytoplasm)
   Genes: A0A0A8L135_9SACH

27. valine transaminase (No1) (r_1087No1)
   2-oxoglutarate + L-valine + 2.2474e-07 prot_A0A0A8L135 → 3-methyl-2-oxobutanoate + L-glutamate  (cytoplasm)
   Genes: A0A0A8L135_9SACH

28. 2-oxo-4-methyl-3-carboxypentanoate decarboxylation (No1) (r_0030No1)
   (2S)-2-isopropyl-3-oxosuccinate [mitochondrion] + H+ [mitochondrion] + 2.2474e-07 prot_A0A0A8L135 [cytoplasm] → 4-methyl-2-oxopentanoate [mitochondrion] + carbon dioxide [mitochondrion]
   Genes: A0A0A8L135_9SACH

29. acetolactate synthase (arm) (arm_r_0097)
   H+ + 2 pyruvate → pmet_r_0097  (mitochondrion)
   Genes: (A0A0A8LCQ0_9SACH and A0A0A8LA23_9SACH) or A0A0A8LA23_9SACH

30. acetolactate synthase (No1) (r_0097No1)
   3.4507e-05 prot_A0A0A8LA23 [cytoplasm] + 3.4507e-05 prot_A0A0A8LCQ0 [cytoplasm] + pmet_r_0097 [mitochondrion] → 2-acetyllactic acid [mitochondrion] + carbon dioxide [mitochondrion]
   Genes: A0A0A8LCQ0_9SACH and A0A0A8LA23_9SACH

31. acetohydroxy acid isomeroreductase (No1) (r_0096No1)
   2-acetyllactic acid [mitochondrion] + H+ [mitochondrion] + NADPH [mitochondrion] + 0.00039683 prot_A0A0A8L6H1 [cytoplasm] → (R)-2,3-dihydroxy-3-methylbutanoate [mitochondrion] + NADP(+) [mitochondrion]
   Genes: A0A0A8L6H1_9SACH

32. dihydroxy-acid dehydratase (2,3-dihydroxy-3-methylbutanoate) (r_0352), EC 4.2.1.9
   (R)-2,3-dihydroxy-3-methylbutanoate → 3-methyl-2-oxobutanoate + H2O  (mitochondrion)
   Genes: A0A0A8LBT7_9SACH

33. acetolactate synthase (No2) (r_0097No2)
   3.4507e-05 prot_A0A0A8LA23 [cytoplasm] + pmet_r_0097 [mitochondrion] → 2-acetyllactic acid [mitochondrion] + carbon dioxide [mitochondrion]
   Genes: A0A0A8LA23_9SACH